Vitamins and Cofactor Biosynthesis in an organism or community that the file does not name
Subsystem of SRR9205608.asm1 (Gibbons-Lab/2021_microbiome_course_data), a genome-scale metabolic model of an organism or community that the file does not name. It holds 4 reactions and 2 genes.
The model file names no subsystems; reactions are grouped by the subsystem or pathway that their identifiers have in BiGG, VMH, KEGG or MetaCyc, so a group may be only a fragment of its pathway.

- 4-Amino-5-hydroxymethyl-2-methylpyrimidine + CTP -> 4-Amino-2-methyl-5-phosphomethylpyrimidine + CDP + H+ in the cytosol. Hydroxymethylpyrimidine kinase (CTP), encoded by k141_110_120.
- 4-Amino-5-hydroxymethyl-2-methylpyrimidine + UTP -> 4-Amino-2-methyl-5-phosphomethylpyrimidine + H+ + UDP in the cytosol. Hydroxymethylpyrimidine kinase (UTP), encoded by k141_110_120.
- 4-Amino-5-hydroxymethyl-2-methylpyrimidine + GTP -> 4-Amino-2-methyl-5-phosphomethylpyrimidine + GDP + H+ in the cytosol. Hydroxymethylpyrimidine kinase (GTP), encoded by k141_110_120.
- D-4'-Phosphopantothenate + CTP + L-Cysteine -> N-((R)-4-Phosphopantothenoyl)-L-cysteine + CDP + H+ + Phosphate in the cytosol. Phosphopantothenate-cysteine ligase (EC 6.3.2.5), encoded by k141_139_160.